One subsystem of Published model iVM679, a genome-scale metabolic model of an organism that the file does not name: 1 reaction.
The model file names no subsystems; reactions are grouped by the subsystem or pathway that their identifiers have in BiGG, VMH, KEGG or MetaCyc, so a group may be only a fragment of its pathway.

1. N-acetylmuramoyl-L-alanine amidase, EC 3.5.1.28
   acmama + h2o -> acmam + ala-L  (cytoplasm)

Subsystem: Peptidoglycan biosynthesis